bigg_example (MGXlab/DNNGIOR): Oxidative Phosphorylation
Organism: Helicobacter pylori UM084
7 reactions and 8 genes.
The model file names no subsystems; reactions are grouped by the subsystem or pathway that their identifiers have in BiGG, VMH, KEGG or MetaCyc, so a group may be only a fragment of its pathway.

1. Dimethyl sulfoxide reductase (Demethylmenaquinol 8) (periplasm) (DMSOR2pp)
   2-Demethylmenaquinol 8 [cytosol] + Dimethyl sulfoxide [periplasm] -> 2-Demethylmenaquinone 8 [cytosol] + Dimethyl sulfide [periplasm] + H2O [periplasm]
   Genes: fig_1355530_3_peg_1635
   MetaNetX MNXR97532

2. L-Lactate dehydrogenase (ubiquinone) (L_LACD2), EC 1.1.2.3
   L-Lactate + Ubiquinone-8 -> Pyruvate + Ubiquinol-8  (cytosol)
   Genes: fig_1355530_3_peg_21_N203_00105 and fig_1355530_3_peg_22_N203_00110
   MetaNetX MNXR101273

3. Polyphosphate kinase (PPK)
   ATP + Phosphate -> ADP + Diphosphate  (cytosol)
   Genes: fig_1355530_3_peg_640_N203_01630

4. Polyphosphate kinase (PPK2)
   ATP + Diphosphate -> ADP + Inorganic triphosphate  (cytosol)
   Genes: fig_1355530_3_peg_640_N203_01630

5. Thioredoxin reductase (NADPH) (TRDR), EC 1.6.4.5, 1.8.1.9
   H+ + NADPH + Oxidized thioredoxin -> NADP+ + Reduced thioredoxin  (cytosol)
   Genes: fig_1355530_3_peg_419_N203_06645 and fig_1355530_3_peg_746_N203_07330 and fig_1355530_3_peg_747_N203_07335 and fig_1355530_3_peg_979_N203_01835
   KEGG R02016; MetaNetX MNXR104766

6. L-Lactate dehydrogenase (menaquinone) (L_LACD3), EC 1.1.2.3
   L-Lactate + Menaquinone 8 -> Menaquinol 8 + Pyruvate  (cytosol)
   Genes: fig_1355530_3_peg_21_N203_00105 and fig_1355530_3_peg_22_N203_00110
   MetaNetX MNXR101275

7. Trimethylamine N-oxide reductase (menaquinol 8) (periplasm) (TMAOR1pp)
   H+ [periplasm] + Menaquinol 8 [cytosol] + Trimethylamine N-oxide [periplasm] -> H2O [periplasm] + Menaquinone 8 [cytosol] + Trimethylamine [periplasm]
   Genes: fig_1355530_3_peg_1635
   MetaNetX MNXR104879